One subsystem of AAA044D11Balanced (celawson87/reverseEcology), a genome-scale metabolic model of an organism or community that the file does not name: 3 reactions and 1 gene.

1. L-Tyrosine:2-oxoglutarate aminotransferase, EC 2.6.1.1, 2.6.1.1, 2.6.1.9, 2.6.1.5, 2.6.1.57, 2.6.1.9
   2-Oxoglutarate + L-Tyrosine <-> L-Glutamate + p-hydroxyphenylpyruvate  (cytoplasm)
   Genes: kb|g.236171.CDS.1151 and unknown gene

2. 5-Amino-2-oxopentanoate:2-oxoglutarate aminotransferase, EC 2.6.1.9
   2-Oxoglutarate + L-histidinol-phosphate <-> L-Glutamate + imidazole acetol-phosphate  (cytoplasm)
   Genes: kb|g.236171.CDS.1151 and unknown gene

3. L-Phenylalanine:2-oxoglutarate aminotransferase, EC 2.6.1.1, 2.6.1.1, 2.6.1.9, 2.6.1.5, 2.6.1.57, 2.6.1.58, 2.6.1.9
   2-Oxoglutarate + L-Phenylalanine <-> L-Glutamate + Phenylpyruvate  (cytoplasm)
   Genes: kb|g.236171.CDS.1151 and unknown gene

Subsystem: Aminotransferases:Aromatic Pathway and More, A work in progress|Histidine Biosynthesis|Homogentisate pathway of aromatic compound degradation